One subsystem of SRR9205914.asm1 (Gibbons-Lab/2021_microbiome_course_data), a genome-scale metabolic model of an organism or community that the file does not name: 8 reactions and 5 genes.
The model file names no subsystems; reactions are grouped by the subsystem or pathway that their identifiers have in BiGG, VMH, KEGG or MetaCyc, so a group may be only a fragment of its pathway.

1. DGTP:pyruvate 2-O-phosphotransferase, cytosol, EC 2.7.1.40
   DGDP + H+ + Phosphoenolpyruvate → DGTP + Pyruvate  (cytosol)
   Genes: k141_14_57
   Rhea 30791, 30792; KEGG R01858; MetaNetX MNXR95613

2. Allantoin transport in via proton symport
   Allantoin [extracellular space] + H+ [extracellular space] → Allantoin [cytosol] + H+ [cytosol]
   MetaNetX MNXR95770

3. AP3S
   ADP + ATP + 4 H+ → P1,P3-Bis(5-adenosyl) triphosphate + Diphosphate  (cytosol)
   Genes: k141_41_208

4. TPHAP
   H2O + P1,P3-Bis(5-adenosyl) triphosphate → ADP + AMP + 5 H+  (cytosol)

5. Deoxyguanosine kinase, EC 2.7.1.113, 2.7.1.145, 2.7.1.74
   ATP + Deoxyguanosine → ADP + DGMP + H+  (cytosol)
   Genes: k141_14_38 or k141_65_161
   Rhea 19201, 19202; KEGG R01967; MetaNetX MNXR97323

6. GDPDPKE
   ATP + GTP + 6 H+ → AMP + PppGpp  (cytosol)
   Genes: k141_65_195

7. PPGPPDPE
   H2O + PppGpp → GTP + 7 H+ + Diphosphate  (cytosol)
   Genes: k141_65_195

8. DATP:pyruvate O2-phosphotransferase Purine metabolism EC:2.7.1.40
   DADP + H+ + Phosphoenolpyruvate → DATP + Pyruvate  (cytosol)
   Genes: k141_14_57
   Rhea 30727, 30728; KEGG R01138; MetaNetX MNXR97145

Subsystem: Purine metabolism